One subsystem of Path2Models BMID000000140288, a genome-scale metabolic model of Mesorhizobium sp. (strain BNC1): 10 reactions and 8 genes.
The model assigns no subsystems; reactions are grouped by the KEGG pathway of their KEGG reaction, so a group may be only a fragment of its pathway. Arrows are two-way because the pipeline did not curate directions.

- 2 H(+) + NADH(2-) + salicylate + dioxygen <-> CO(2) + catechol + H2O + NAD(+) in the intracellular. salicylate,NADH:oxygen oxidoreductase (1-hydroxylating, decarboxylating) (EC 1.14.13.1), encoded by Meso_0052 or Meso_0813 or Meso_1117. KEGG R00818.
- H(+) + H(+) + NADH(2-) + dioxygen + 3-methylsalicylate <-> 3-methylcatechol + CO(2) + H2O + NAD(+) in the intracellular. salicylate,NADH:oxygen oxidoreductase (1-hydroxylating,decarboxylating) (EC 1.14.13.1), encoded by Meso_0052 or Meso_0813 or Meso_1117. KEGG R06915.
- H(+) + H(+) + NADH(2-) + dioxygen + 4-Hydroxymethylsalicylate <-> 4-Hydroxymethylcatechol + CO(2) + H2O + NAD(+) in the intracellular. salicylate,NADH:oxygen oxidoreductase (1-hydroxylating,decarboxylating) (EC 1.14.13.1), encoded by Meso_0052 or Meso_0813 or Meso_1117. KEGG R06936.
- 2 H(+) + NADH(2-) + dioxygen + 4-methylsalicylate <-> CO(2) + H2O + NAD(+) + 4-methylcatechol in the intracellular. salicylate,NADH:oxygen oxidoreductase (1-hydroxylating,decarboxylating) (EC 1.14.13.1), encoded by Meso_0052 or Meso_0813 or Meso_1117. KEGG R06939.
- H2O + 3-methylsalicylaldehyde + NAD(+) <-> H(+) + H(+) + NADH(2-) + 3-methylsalicylate in the intracellular. R06914 (EC 1.2.1.-), encoded by Meso_1869. KEGG R06914.
- H(+) + NADH(2-) + 1-naphthaldehyde <-> (1-naphthyl)methanol + NAD(+) in the intracellular. 1-hydroxymethylnaphthalene:NAD+ oxidoreductase (EC 1.1.1.1), encoded by Meso_1317 or Meso_1868 or Meso_2263 or Meso_2671. KEGG R06917.
- H(+) + NADH(2-) + 2-naphthaldehyde <-> (2-naphthyl)methanol + NAD(+) in the intracellular. (2-naphthyl)methanol:NAD+ oxidoreductase (EC 1.1.1.1, 1.1.1.90), encoded by Meso_1317 or Meso_1868 or Meso_2263 or Meso_2671. KEGG R06927.
- H2O + 2-naphthaldehyde + NAD(+) <-> H(+) + H(+) + NADH(2-) + 2-naphthoate in the intracellular. R06928 (EC 1.2.1.-), encoded by Meso_1869. KEGG R06928.
- H2O + 4-hydroxymethylsalicylaldehyde + NAD(+) <-> H(+) + H(+) + NADH(2-) + 4-Hydroxymethylsalicylate in the intracellular. R06935 (EC 1.2.1.-), encoded by Meso_1869. KEGG R06935.
- H2O + 1-naphthaldehyde + NAD(+) <-> H(+) + H(+) + NADH(2-) + 1-naphthoate in the intracellular. R06918 (EC 1.2.1.-), encoded by Meso_1869. KEGG R06918.

Subsystem: Naphthalene degradation